Purine metabolism in Gardnerella vaginalis
Subsystem of 2702.335 (emmamglass/Gardnerella_Pangenome), a genome-scale metabolic model of Gardnerella vaginalis. It holds 74 reactions and 69 genes.
The model file names no subsystems; reactions are grouped by the subsystem or pathway that their identifiers have in BiGG, VMH, KEGG or MetaCyc, so a group may be only a fragment of its pathway.
Gene identifiers with a prefix, such as noy:EXE57_16890, appear to be sequence matches in KEGG and can belong to other species.

- APS + ATP -> Sulfate + AppppA + H+ in the cytosol. APS:ATP adenylyltransferase (EC 2.7.7.53), encoded by noy:EXE57_16890.
- H2O + AppppA <-> ATP + AMP + H+ in the cytosol. P1,P4-Bis(5'-Adenosyl)-Tetraphosphate Adenylohydrolase (EC 3.6.1.17, 3.6.1.61), encoded by pas:Pars_2202.
- ATP + ADP -> Phosphate + H+ + AppppA in the cytosol. ADP:ATP adenylyltransferase (EC 2.7.7.53), encoded by noy:EXE57_16890.
- H2O + ATP -> ADP + Phosphate + H+ in the cytosol. 3.6.4.9-RXN (EC 3.6.1.15, 3.6.1.3, 3.6.1.5), encoded by sta:STHERM_c14920 or cki:Calkr_2296 or cmq:B840_02390 or opr:Ocepr_0567.
- PPi -> dATP in the cytosol. Deoxyadenosine 5'-Triphosphate:Dna Deoxynucleotidyltransferase (Dna-Directed) (EC 2.7.7.7), encoded by sti:Sthe_0940 or gva:HMPREF0424_0617 or hho:HydHO_0530 or sphd:HY78_02190 or gva:HMPREF0424_0941 or gva:HMPREF0424_1114 or gva:HMPREF0424_0044 or gva:HMPREF0424_0126 or gva:HMPREF0424_0468 or brm:Bmur_2247 or gva:HMPREF0424_1271.
- Phosphoenolpyruvate + H+ + dADP <-> Pyruvate + dATP in the cytosol. dATP:pyruvate 2-O-phosphotransferase (EC 2.7.1.40), encoded by gva:HMPREF0424_0607.
- GDP + Phosphoenolpyruvate + H+ <-> Pyruvate + GTP in the cytosol. GTP:pyruvate 2-O-phosphotransferase (EC 2.7.1.40), encoded by gva:HMPREF0424_0607.
- Phosphoenolpyruvate + H+ + dGDP <-> Pyruvate + dGTP in the cytosol. dATP:pyruvate O2-phosphotransferase (EC 2.7.1.40), encoded by gva:HMPREF0424_0607.
- H2O + dGTP <-> Deoxyguanosine + Triphosphate + H+ in the cytosol. dGTP triphosphohydrolase (EC 3.1.5.1), encoded by gva:HMPREF0424_1051.
- H2O + dGTP -> dGMP + PPi + 2 H+ in the cytosol. 2'-Deoxyguanosine 5'-triphosphate diphosphohydrolase (EC 3.6.1.-, 3.6.1.19), encoded by cst:CLOST_0588 or gva:HMPREF0424_0340.
- H2O + dGMP -> Phosphate + Deoxyguanosine in the cytosol. 2'-Deoxyguanosine 5'-monophosphate phosphohydrolase (EC 3.1.3.5), encoded by bana:BARAN1_0251 or nmk:CHR53_23625.
- ATP + H+ + dGMP <-> ADP + dGDP in the cytosol. Dgmp Phosphotransferase (EC 2.7.4.12, 2.7.4.8), encoded by gva:HMPREF0424_0915.
- GDP + trdrd <-> dGDP + H2O + trdox in the cytosol. 2'-Deoxyguanosine 5'-diphosphate:oxidized-thioredoxin (EC 1.17.4.1), encoded by kcr:Kcr_0134 or gva:HMPREF0424_0177 or gvg:HMPREF0421_21333.
- ADP + trdrd <-> dADP + H2O + trdox in the cytosol. 2'-Deoxyadenosine 5'-diphosphate:oxidized-thioredoxin (EC 1.17.4.1), encoded by kcr:Kcr_0134 or gva:HMPREF0424_0177 or gvg:HMPREF0421_21333.
- ATP + H+ + dAMP <-> ADP + dADP in the cytosol. Atp:Damp Phosphotransferase (EC 2.7.4.11, 2.7.4.3), encoded by gva:HMPREF0424_0272.
- PPi -> dGTP in the cytosol. Deoxyguanosine 5'-Triphosphate:Dna Deoxynucleotidyltransferase (Dna-Directed) (EC 2.7.7.7), encoded by sti:Sthe_0940 or gva:HMPREF0424_0617 or hho:HydHO_0530 or sphd:HY78_02190 or gva:HMPREF0424_0941 or gva:HMPREF0424_1114 or gva:HMPREF0424_0044 or gva:HMPREF0424_0126 or gva:HMPREF0424_0468 or brm:Bmur_2247 or gva:HMPREF0424_1271.
- PPi + APS -> ATP + Sulfate in the cytosol. Sulfate Adenylyltransferase (EC 2.7.7.4), encoded by gak:X907_0578 or azt:TSH58p_03810 or pmob:HG718_01310 or rpe:RPE_1761 or abq:ABAZ39_06030.
- ATP + APS <-> 3-phosphoadenylylsulfate + ADP + H+ in the cytosol. Adenylylsulfate Kinase (EC 2.7.1.25), encoded by gak:X907_0578 or azt:TSH58p_03810 or pmob:HG718_01310 or rpe:RPE_1761 or abq:ABAZ39_06030.
- H2O + L-Glutamine + PRPP -> 5-Phosphoribosylamine + PPi + L-Glutamate + H+ in the cytosol. Glutamine Ribosylpyrophosphate 5-Phosphate Amidotransferase (EC 2.4.2.14), encoded by gva:HMPREF0424_1032.
- ATP + Glycine + 5-Phosphoribosylamine -> ADP + Phosphate + H+ + GAR in the cytosol. Phosphoribosylglycinamide Synthetase (EC 6.3.4.13), encoded by gva:HMPREF0424_1034.
- 10-Formyltetrahydrofolate + GAR <-> H+ + Tetrahydrofolate + N-Formyl-GAR in the cytosol. Phosphoribosylglycinamide Formyltransferase (EC 2.1.2.2), encoded by gva:HMPREF0424_1029.
- 10-Formyltetrahydrofolate + AICAR <-> FAICAR + Tetrahydrofolate in the cytosol. 10-Formyltetrahydrofolate:5'-phosphoribosyl-5-amino-4- (EC 2.1.2.3), encoded by gva:HMPREF0424_0832.
- FAICAR -> H2O + IMP in the cytosol. IMP 1,2-hydrolase (decyclizing) (EC 2.1.2.3, 3.5.4.10), encoded by gva:HMPREF0424_0832.
- IMP + H2O + NAD <-> XMP + NADH + H+ in the cytosol. IMP dehydrogenase (EC 1.1.1.205), encoded by gva:HMPREF0424_0814 or gva:HMPREF0424_1082.
- H2O + XMP -> Phosphate + Xanthosine in the cytosol. Xanthosine 5'-Phosphate Phosphohydrolase (EC 3.1.3.5), encoded by bana:BARAN1_0251 or nmk:CHR53_23625.
- Xanthosine + H2O <-> D-Ribose + XAN in the cytosol. RXN0-363 (EC 3.2.2.1, 3.2.2.8), encoded by gvg:HMPREF0421_21146.
- PRPP + XAN -> PPi + H+ + XMP in the cytosol. Xmp:Pyrophosphate Phosphoribosyltransferase (EC 2.4.2.22, 2.4.2.8), encoded by gva:HMPREF0424_0364 or gva:HMPREF0424_1133.
- ATP + NH3 + XMP -> PPi + AMP + 3 H+ + GMP in the cytosol. Gmp Synthetase (EC 6.3.4.1, 6.3.5.2), encoded by gva:HMPREF0424_0626.
- H2O + GMP <-> Phosphate + Guanosine in the cytosol. 5'-AMP nucleotidase (EC 3.1.3.5), encoded by bana:BARAN1_0251 or nmk:CHR53_23625.
- Guanosine + H2O <-> Guanine + beta-D-Ribofuranose in the cytosol. Guanosine ribohydrolase (EC 3.2.2.1), encoded by gvg:HMPREF0421_21146.
- Guanine + H2O + H+ -> XAN + NH3 in the cytosol. Guanine Deaminase (EC 3.5.4.3), encoded by rru:Rru_A0650.
- PRPP + Guanine -> PPi + H+ + GMP in the cytosol. Diphosphate 5-Phospho-Alpha-D-Ribosyltransferase (EC 2.4.2.22, 2.4.2.7, 2.4.2.8), encoded by gva:HMPREF0424_0364 or gva:HMPREF0424_1133 or gva:HMPREF0424_0834 or syf:Synpcc7942_2454.
- ATP + H+ + GMP <-> ADP + GDP in the cytosol. Guanylate Kinase (EC 2.7.4.8), encoded by gva:HMPREF0424_0915.
- Inosine + H2O <-> HYXN + beta-D-Ribofuranose in the cytosol. Inosinase (EC 3.2.2.1, 3.2.2.2), encoded by gvg:HMPREF0421_21146.
- PRPP + HYXN -> PPi + H+ + IMP in the cytosol. Hypoxanthine Phosphoribosyltransferase (EC 2.4.2.8), encoded by gva:HMPREF0424_1133.
- H2O + IMP <-> Phosphate + Inosine in the cytosol. 5'-AMP nucleotidase (EC 3.1.3.5, 3.1.3.99), encoded by bana:BARAN1_0251 or nmk:CHR53_23625.
- GTP + L-Aspartate + IMP -> Phosphate + GDP + 2 H+ + Adenylosuccinate in the cytosol. ADENYLOSUCCINATE-SYNTHASE-RXN (EC 6.3.4.4), encoded by gva:HMPREF0424_0115.
- Adenylosuccinate <-> AMP + Fumarate in the cytosol. 6-N-(1,2-dicarboxyethyl)AMP AMP-lyase (EC 4.3.2.2), encoded by gva:HMPREF0424_0707.
- SAICAR <-> AICAR + Fumarate in the cytosol. 6-N-(1,2-Dicarboxyethyl)Amp Amp-Lyase (EC 4.3.2.2), encoded by gva:HMPREF0424_0707.
- Adenosine + H2O <-> Adenine + beta-D-Ribofuranose in the cytosol. N-Ribosyladenine Ribohydrolase (EC 3.2.2.1, 3.2.2.7), encoded by gvg:HMPREF0421_21146.
- PRPP + Adenine -> PPi + AMP + H+ in the cytosol. ADENPRIBOSYLTRAN-RXN (EC 2.4.2.7, 2.4.2.8), encoded by gva:HMPREF0424_1133 or gva:HMPREF0424_0834 or syf:Synpcc7942_2454.
- H2O + AMP <-> alpha-D-Ribose 5-phosphate + Adenine in the cytosol. Amp Phosphoribohydrolase (EC 3.2.2.4), encoded by xpo:XPG1_2741.
- H2O + ATP + L-Glutamine + XMP -> PPi + AMP + L-Glutamate + 3 H+ + GMP in the cytosol. GMP synthase (EC 6.3.5.2), encoded by gva:HMPREF0424_0626.
- H2O + ATP + L-Glutamine + N-Formyl-GAR -> ADP + Phosphate + L-Glutamate + H+ + 5'-Phosphoribosylformylglycinamidine in the cytosol. Phosphoribosylformylglycinamidine Synthase (EC 6.3.5.3), encoded by gva:HMPREF0424_1031.
- 5'-Phosphoribosylformylglycinamidine + ATP <-> AIR + ADP + Phosphate + H+ in the cytosol. Phosphoribosylformylglycinamidine Cyclo-Ligase (EC 6.3.3.1), encoded by gva:HMPREF0424_1033 or erm:EYR00_11420.
- ATP + H2CO3 + AIR -> 5-phosphoribosyl-5-carboxyaminoimidazole + ADP + Phosphate + 2 H+ in the cytosol. 5-Amino-1-(5-Phospho-D-Ribosyl)Imidazole:Carbon-Dioxide Ligase (Adp-Forming) (EC 6.3.4.18), encoded by gva:HMPREF0424_1039.
- Phosphate -> GDP in the cytosol. Polyribonucleotide:Phosphate Guanylyltransferase (EC 2.7.7.8), encoded by gva:HMPREF0424_0213.
- Phosphate -> ADP in the cytosol. Polyribonucleotide:Phosphate Adenylyltransferase (EC 2.7.7.8), encoded by gva:HMPREF0424_0213.
- dITP + H2O -> dIMP + PPi + 2 H+ in the cytosol. 2'-Deoxyinosine-5'-triphosphate pyrophosphohydrolase (EC 3.6.1.-, 3.6.1.19), encoded by cst:CLOST_0588 or gva:HMPREF0424_0340.
- H2O + GTP -> GMP + PPi + 2 H+ in the cytosol. GTP diphosphohydrolase (diphosphate-forming) (EC 3.6.1.19, 3.6.1.8), encoded by cst:CLOST_0588 or gva:HMPREF0424_0340.
- ITP + H2O -> PPi + 2 H+ + IMP in the cytosol. Inosine 5'-triphosphate pyrophosphohydrolase (EC 3.6.1.-, 3.6.1.19, 3.6.1.8), encoded by cst:CLOST_0588 or gva:HMPREF0424_0340.
- 5'-Phosphoribosyl-4-carboxy-5-aminoimidazole + ATP + L-Aspartate -> SAICAR + ADP + Phosphate + 2 H+ in the cytosol. Phosphoribosylaminoimidazole-Succinocarboxamide Synthetase (EC 6.3.2.6), encoded by gva:HMPREF0424_1030.
- ATP -> cAMP + PPi + H+ in the cytosol. Adenylate Cyclase, Nucleus (EC 4.6.1.1), encoded by aba:Acid345_2395 or arp:NIES39_A07050 or ter:Tery_3412 or lfs:HFV01_24045.
- GTP -> cGMP + PPi + H+ in the cytosol. Guanylate Cyclase, Nucleus (EC 4.6.1.1, 4.6.1.2), encoded by aba:Acid345_2395 or arp:NIES39_A07050 or ter:Tery_3412 or lfs:HFV01_24045.
- PPi -> ATP in the cytosol. AMP polynucleotidylexotransferase (EC 2.7.7.19, 2.7.7.48, 2.7.7.6), encoded by gva:HMPREF0424_1169 or gva:HMPREF0424_0277 or gva:HMPREF0424_0914 or gva:HMPREF0424_1168.
- PPi -> GTP in the cytosol. Gtp:Rna Guanylyltransferase (Dna-Directed) (EC 2.7.7.48, 2.7.7.6), encoded by gva:HMPREF0424_1169 or gva:HMPREF0424_0277 or gva:HMPREF0424_0914 or gva:HMPREF0424_1168.
- (S)-(+)-allantoin + H2O -> Allantoate + H+ in the cytosol. Allantoinase (EC 3.5.2.5), encoded by gva:HMPREF0424_0775.
- H2O + 2 H+ + Allantoate <-> Ureidoglycine + CO2 + NH3 in the cytosol. Allantoate deiminase (EC 3.5.3.9), encoded by gva:HMPREF0424_0773.
- H2O + AMP -> Phosphate + Adenosine in the cytosol. 5'-Nucleotidase (EC 3.1.3.5), encoded by bana:BARAN1_0251 or nmk:CHR53_23625.
- 2',3'-Cyclic GMP + H2O <-> Gp + H+ in the cytosol. 2',3'-Cyclic GMP 3'-nucleotidohydrolase (EC 3.1.4.16), encoded by nmk:CHR53_23625.
- H2O + Gp -> Phosphate + Guanosine in the cytosol. 3'-nucleotidase (GMP) (EC 3.1.3.6), encoded by nmk:CHR53_23625.
- 2',3'-Cyclic AMP + H2O <-> 3'-AMP + H+ in the cytosol. 2',3'-Cyclic AMP 3'-nucleotidohydrolase (EC 3.1.4.16), encoded by nmk:CHR53_23625.
- H2O + 3'-AMP -> Phosphate + Adenosine in the cytosol. 3'-Adenosine monophosphate phosphohydrolase (EC 3.1.3.6), encoded by nmk:CHR53_23625.
- ATP + AMP + H+ <-> 2 ADP in the cytosol. Adenylokinase (EC 2.7.4.3), encoded by gva:HMPREF0424_0272.
- XppppX + H2O -> H+ + XMP + XTP in the cytosol. P1,P4-Bis(5'-nucleosyl)-tetraphosphate nucleotidohydrolase (EC 3.6.1.17), encoded by pas:Pars_2202.
- XTP + H2O -> PPi + 2 H+ + XMP in the cytosol. XTP pyrophosphohydrolase (EC 3.6.1.-, 3.6.1.19, 3.6.1.66), encoded by cst:CLOST_0588 or gva:HMPREF0424_0340.
- GppppG + H2O -> GTP + H+ + GMP in the cytosol. Bis(5'-Nucleosyl)-Tetraphosphatase (Asymmetrical) (EC 3.6.1.17), encoded by pas:Pars_2202.
- ATP + GTP <-> AMP + 2 H+ + Guanosine 5'-triphosphate,3'-diphosphate in the cytosol. Gtp Diphosphokinase (EC 2.7.6.5), encoded by gva:HMPREF0424_0704 or gva:HMPREF0424_1091.
- Guanosine 5'-triphosphate,3'-diphosphate + H2O -> Guanosine 3',5'-bis(diphosphate) + Phosphate + H+ in the cytosol. Guanosine-5'-Triphosphate,3'-Diphosphate Pyrophosphatase (EC 3.6.1.11, 3.6.1.40), encoded by gva:HMPREF0424_0667.
- H2O + Guanosine 3',5'-bis(diphosphate) -> PPi + GDP in the cytosol. Guanosine-3',5'-bis(diphosphate) 3'-pyrophosphohydrolase (EC 3.1.7.2), encoded by gva:HMPREF0424_0704.
- 5-Amino-4-imidazolecarboxyamide + PRPP -> AICAR + PPi + H+ in the cytosol. 1-(5'-Phosphoribosyl)-5-Amino-4-Imidazolecarboxamide:Pyrophosphate Phosphoribosyltransferase (EC 2.4.2.7), encoded by gva:HMPREF0424_0834 or syf:Synpcc7942_2454.
- 5'-Phosphoribosyl-4-carboxy-5-aminoimidazole -> H+ + 5-phosphoribosyl-5-carboxyaminoimidazole in the cytosol. 5-carboxyamino-1-(5-phospho-D-ribosyl)imidazole carboxymutase (EC 5.4.99.18), encoded by gva:HMPREF0424_1038.
- dAMP + H2O -> Deoxyadenosine + Phosphate in the cytosol. 2'-Deoxyadenosine 5'-monophosphate phosphohydrolase (EC 3.1.3.5), encoded by bana:BARAN1_0251 or nmk:CHR53_23625.
- ATP + Deoxyadenosine <-> ADP + H+ + dAMP in the cytosol. ATP:deoxyadenosine 5'-phosphotransferase (EC 2.7.1.76), no gene assigned.

Genes: noy:EXE57_16890, gva:HMPREF0424_1029, sta:STHERM_c14920, cki:Calkr_2296, cmq:B840_02390, opr:Ocepr_0567, sti:Sthe_0940, gva:HMPREF0424_0617, hho:HydHO_0530, sphd:HY78_02190, gva:HMPREF0424_0941, gva:HMPREF0424_1114, gva:HMPREF0424_0044, gva:HMPREF0424_0126, gva:HMPREF0424_0468, brm:Bmur_2247, gva:HMPREF0424_1271, gak:X907_0578, azt:TSH58p_03810, pmob:HG718_01310, rpe:RPE_1761, abq:ABAZ39_06030, gva:HMPREF0424_0814, gva:HMPREF0424_1082, gva:HMPREF0424_1032, gva:HMPREF0424_1033, erm:EYR00_11420, kcr:Kcr_0134, gva:HMPREF0424_0177, gvg:HMPREF0421_21333, gva:HMPREF0424_1051, rru:Rru_A0650, gva:HMPREF0424_0213, cst:CLOST_0588, gva:HMPREF0424_0340, gva:HMPREF0424_1030, aba:Acid345_2395, arp:NIES39_A07050, ter:Tery_3412, lfs:HFV01_24045, gva:HMPREF0424_1169, gva:HMPREF0424_0277, gva:HMPREF0424_0914, gva:HMPREF0424_1168, gva:HMPREF0424_0364, gva:HMPREF0424_1133, gva:HMPREF0424_0834, syf:Synpcc7942_2454, gva:HMPREF0424_0775, gvg:HMPREF0421_21146, gva:HMPREF0424_0773, gva:HMPREF0424_0707, gva:HMPREF0424_0667, bana:BARAN1_0251, nmk:CHR53_23625, gva:HMPREF0424_0915, gva:HMPREF0424_0272, pas:Pars_2202, gva:HMPREF0424_1031, gva:HMPREF0424_0704, gva:HMPREF0424_1091, gva:HMPREF0424_0832, gva:HMPREF0424_0115, gva:HMPREF0424_1039, gva:HMPREF0424_1038, gva:HMPREF0424_0607, gva:HMPREF0424_0626, xpo:XPG1_2741, gva:HMPREF0424_1034